267747.3 (emmamglass/PATHGENN): Arginine and proline metabolism
Organism: Cutibacterium acnes KPA171202
29 reactions and 31 genes.
The model file names no subsystems; reactions are grouped by the subsystem or pathway that their identifiers have in BiGG, VMH, KEGG or MetaCyc, so a group may be only a fragment of its pathway.
Identifiers like pac:PPA1347 are KEGG genes, often of other species, which seem to stand in for this genome's matching genes.

- N-Acetylornithine + 2-Oxoglutarate <-> 2-Acetamido-5-oxopentanoate + L-Glutamate in the cytosol. 2-N-acetyl-L-ornithine:2-oxoglutarate 5-aminotransferase (EC 2.6.1.11), encoded by pac:PPA1347.
- L-Glutamate5-semialdehyde + H2O + NAD <-> NADH + L-Glutamate + 2 H+ in the cytosol. L-Glutamate 5-semialdehyde:NAD+ oxidoreductase (EC 1.2.1.88, 1.5.1.12), encoded by pac:PPA0620 or brn:D1F64_02990.
- Acetyl-CoA + L-Glutamate -> N-Acetyl-L-glutamate + CoA + H+ in the cytosol. Amino-Acid N-Acetyltransferase (EC 2.3.1.1), encoded by vbo:CKY39_00080 or pcn:TIB1ST10_06945 or pos:DT070_16340.
- L-Glutamate + N-Acetylornithine <-> Ornithine + N-Acetyl-L-glutamate in the cytosol. 2-N-acetyl-L-ornithine:L-glutamate N-acetyltransferase (EC 2.3.1.35), encoded by pcn:TIB1ST10_06945.
- Ornithine + H+ -> Putrescine + CO2 in the cytosol. Ornithine Decarboxylase (EC 4.1.1.17), encoded by nsh:GXM_10276.
- Acetyl-CoA + Putrescine -> N-Acetylputrescine + CoA + H+ in the cytosol. Acetyl-Coa:Putrescine N-Acetyltransferase (EC 2.3.1.57), encoded by pnu:Pnuc_1664.
- N-Acetylputrescine + H2O + O2 -> N4-Acetylaminobutanal + NH3 + H2O2 in the cytosol. N-Acetylputrescine:oxygen (EC 1.4.3.4), encoded by pad:TIIST44_05945.
- H2O + NAD + N4-Acetylaminobutanal <-> 4-Acetamidobutanoate + NADH + 2 H+ in the cytosol. N4-Acetylaminobutanal:NAD+ oxidoreductase (EC 1.2.1.3), encoded by sld:T261_0279.
- GABA + L-Arginine <-> 4-Guanidinobutanoate + Ornithine in the cytosol. L-Arginine:4-Aminobutanoate Amidinotransferase (EC 2.1.4.1), encoded by pac:PPA0632.
- Carbamoylphosphate + Ornithine -> Phosphate + H+ + Citrulline in the cytosol. Carbamoyl-phosphate:L-ornithine carbamoyltransferase (EC 2.1.3.3), encoded by pac:PPA0584.
- Ornithine -> L-Proline + NH3 in the cytosol. L-Ornithine Ammonia-Lyase (Cyclizing; L-Proline-Forming) (EC 4.3.1.12), encoded by car:cauri_1343 or pac:PPA1289.
- L-Proline + NADP <-> NADPH + 2 H+ + 1-Pyrroline-5-carboxylate in the cytosol. 1-pyrroline-5-carboxylate reductase (EC 1.5.1.2), encoded by acij:JS278_00711 or pac:PPA0319.
- NAD + L-Proline <-> NADH + 2 H+ + 1-Pyrroline-5-carboxylate in the cytosol. 1-pyrroline-5-carboxylate reductase (EC 1.5.1.2), encoded by acij:JS278_00711 or pac:PPA0319.
- L-Proline -> D-Proline in the cytosol. Proline Racemase (EC 5.1.1.4), encoded by hdi:HDIA_0807.
- (R)-Lipoic acid + 5-Aminopentanoate <-> D-Proline + Dihydrolipoate in the cytosol. 5-Aminopentanoate:lipoate oxidoreductase (cyclizing) (EC 1.21.4.1), encoded by pac:PPA2276.
- ATP + N-Acetyl-L-glutamate <-> ADP + n-acetylglutamyl-phosphate in the cytosol. ACETYLGLUTKIN-RXN (EC 2.7.2.8), encoded by pac:PPA1348.
- n-acetylglutamyl-phosphate + NADPH + H+ <-> NADP + Phosphate + 2-Acetamido-5-oxopentanoate in the cytosol. N-Acetyl-G-Glutamyl-Phosphate Reductase, Irreversible, Mitochondrial (EC 1.2.1.38), encoded by pak:HMPREF0675_4395.
- ATP + L-Glutamate <-> ADP + L-Glutamyl 5-phosphate in the cytosol. ATP-L-glutamate 5-phosphotransferase (EC 2.7.2.11), encoded by pcn:TIB1ST10_04300.
- L-Glutamyl 5-phosphate + NADPH + H+ -> NADP + Phosphate + L-Glutamate5-semialdehyde in the cytosol. Glutamate-5-Semialdehyde Dehydrogenase, Glyoxysome (EC 1.2.1.41), encoded by pac:PPA0835.
- Allophanate + H2O + 3 H+ -> 2 CO2 + 2 NH3 in the cytosol. Urea-1-carboxylate amidohydrolase (EC 3.5.1.54), encoded by ndp:E2C04_14660 or acb:A1S_1269.
- 4-Hydroxy-L-glutamate + NADH + 2 H+ <-> L-4-Hydroxyglutamatesemialdehyde + H2O + NAD in the cytosol. L-erythro-4-Hydroxyglutamate:NAD+ oxidoreductase (EC 1.5.1.12, 1.5.99.8), encoded by pac:PPA0620 or brn:D1F64_02990.
- 4-Guanidinobutanamide + H2O -> 4-Guanidinobutanoate + NH3 in the cytosol. 4-Guanidinobutanamide amidohydrolase (EC 3.5.1.4), encoded by vei:Veis_0353 or pcn:TIB1ST10_10440 or bsed:DN745_04490 or lagg:B0E33_10030.
- L-Arginine + H2O -> Citrulline + NH3 in the cytosol. ARGININE-DEIMINASE-RXN (EC 3.5.3.6), encoded by pac:PPA0583.
- gamma-L-Glutamylputrescine + H2O + O2 -> gamma-glutamyl-gamma-butyraldehyde + NH3 + H2O2 in the cytosol. rxn05124 (EC 1.4.3.-, 1.4.3.M3), encoded by bac:BamMC406_5161.
- trans-4-Hydroxy-L-proline + NAD <-> 3-Hydroxy-L-1-pyrroline-5-carboxylate + NADH + 2 H+ in the cytosol. HPROa (EC 1.5.1.2), encoded by acij:JS278_00711 or pac:PPA0319.
- NADP + trans-4-Hydroxy-L-proline <-> NADPH + 2 H+ + 3-Hydroxy-L-1-pyrroline-5-carboxylate in the cytosol. L-hydroxyproline dehydrogenase (NADP) (EC 1.5.1.2), encoded by acij:JS278_00711 or pac:PPA0319.
- Creatinine + H2O + H+ <-> N-Methylhydantoin + NH3 in the cytosol. Creatinine iminohydrolase (EC 3.5.4.1, 3.5.4.21), encoded by sfa:Sfla_2548.
- 4-Aminobutanal + H2O + NADP <-> NADPH + 2 H+ + GABA in the cytosol. 4-Aminobutyraldehyde:NAD+ oxidoreductase (EC 1.2.1.3), encoded by sld:T261_0279.
- H2O + NAD + 4-Aminobutanal <-> NADH + 2 H+ + GABA in the cytosol. 1-pyrroline dehydrogenase (EC 1.2.1.-, 1.2.1.19, 1.2.1.3), encoded by sld:T261_0279.